Reactions with no subsystem in Prevotella sp. CAG:604
Subsystem of 1262932.0 (lanl/friendlyNets), a genome-scale metabolic model of Prevotella sp. CAG:604. It holds 169 reactions and 118 genes.

- fa6 + ATP + CoA -> AMP + fa6coa + PPi in the cytosol. FACOAL160(ISO) (EC 6.2.1.3), encoded by CDA57860.1 or CDA58009.1 or CDA57859.1.
- NADH + 7-methyl-trans-oct-2-enoyl-ACP + H+ -> NAD + 7-methyl-octanoyl-ACP in the cytosol. 7-methyl-trans-oct-2-enoyl-ACP:NAD+ oxidoreductase (A-specific) (EC 1.3.1.0), encoded by CDA58249.1.
- Myristoyl-ACP + CoA <-> Myristoyl-CoA + ACP in the cytosol. [Acyl-carrier-protein] acetyltransferase, encoded by CDA54840.1.
- Octodecanoyl-ACP + CoA + H+ <-> strcoa + ACP in the cytosol. stearyl-ACP:[acyl-carrier-protein] transferase (EC 2.3.1.3), encoded by CDA54840.1 or CDA55697.1.
- hexadecenoate + ATP + ACP -> Hexadecenoyl-ACP + PPi + AMP + 2 H+ in the cytosol. acyl-[acyl-carrier-protein] synthetase  (n-C16:1) (EC 6.2.1.20), encoded by CDA58164.1 or CDA53837.1 or CDA53846.1.
- ATP + ddca + ACP -> PPi + AMP + H+ + Dodecanoyl-ACP in the cytosol. laurate-[acyl-carrier-protein] ligase (EC 6.2.1.20), encoded by CDA58164.1 or CDA53837.1 or CDA53846.1.
- Glycerol-3-phosphate + Dodecanoyl-ACP -> 1-dodecanoyl-sn-glycerol 3-phosphate + ACP in the cytosol. glycerol-3-phosphate acyltransferase (C12:0) (EC 2.3.1.15), encoded by CDA58164.1 or CDA53837.1 or CDA53846.1.
- tetradecenoate + ATP + ACP -> PPi + AMP + 2 H+ + Tetradecenoyl-ACP in the cytosol. acyl-[acyl-carrier-protein] synthetase  (n-C14:1) (EC 6.2.1.20), encoded by CDA58164.1 or CDA53837.1 or CDA53846.1.
- Tetradecenoyl-ACP + 2 H+ + Glycerol-3-phosphate -> 1-tetradec-7-enoyl-sn-glycerol 3-phosphate + ACP in the cytosol. glycerol-3-phosphate acyltransferase (C14:1) (EC 2.3.1.15), encoded by CDA58164.1 or CDA53837.1 or CDA53846.1.
- 0.00280616 Heme + 0.0311453 Phosphatidylglycerol dioctadecanoyl + 0.00280616 Mn2+ + 0.00280616 Pyridoxal phosphate + 0.00280616 Co2+ + 0.00280616 Cu2+ + 0.0250106 core oligosaccharide lipid A + 0.241799 L-Isoleucine + 0.00280616 Ca2+ + 0.0311453 Stearoylcardiolipin (B. subtilis) + 0.352233 L-Valine + 0.00280616 Calomide + 0.00280616 Tetrahydrofolate + 0.00280616 Ubiquinone-8 + 0.00280616 Fe2+ + 0.0250106 Peptidoglycan polymer (n subunits) + 0.00280616 Menaquinone 8 + 0.00280616 Riboflavin + 0.00280616 NAD + 0.00280616 Siroheme + 40.1102 ATP + 0.219088 L-Glutamate + 0.0908319 UTP + 0.00280616 FMN + 0.00280616 Spermidine + 0.00280616 CoA + 0.0311453 phosphatidylethanolamine dioctadecanoyl + 0.00280616 Sulfate + 0.427934 L-Alanine + DNA replication + 0.00280616 Zn2+ + 0.211073 L-Threonine + 0.00280616 10-Formyltetrahydrofolate + 0.00280616 BIOT + 0.00280616 ACP + 0.246697 L-Arginine + 0.00280616 S-Adenosyl-L-methionine + 0.0157642 TTP + Protein biosynthesis + 0.135407 GTP + 0.375389 L-Leucine + 0.00280616 GSH + 0.200831 L-Aspartate + 0.184355 L-Proline + 0.0841036 CTP + 0.00280616 2-Demethylmenaquinone 8 + 0.219088 L-Glutamine + 0.00280616 NADP + 0.00280616 5-Methyltetrahydrofolate + 0.50987 Glycine + 0.154519 L-Phenylalanine + RNA transcription + 0.00280616 Putrescine + 0.0162769 dCTP + 0.200831 L-Asparagine + 0.127801 L-Methionine + 0.00280616 UDP-N-acetylglucosamine + 0.0157642 dATP + 0.00280616 Cl- + 0.0250106 Bactoprenyl diphosphate + 0.120677 L-Tyrosine + 0.0472019 L-Tryptophan + 0.0162769 dGTP + 0.00280616 fe3 + 0.0761465 L-Cysteine + 0.00280616 TPP + 0.0792636 L-Histidine + 35.5403 H2O + 0.00280616 FAD + 0.179456 L-Serine + 0.00280616 K+ + 0.285438 L-Lysine + 0.00280616 Mg -> 0.00280616 apo-ACP + Biomass + 0.00280616 Dimethylbenzimidazole + 0.00280616 Cobinamide + 40 ADP + 40 H+ + 0.4846 PPi + 39.9972 Phosphate + 0.0250106 Peptidoglycan polymer (n-1 subunits) in the cytosol. biomass, no gene assigned.
- Peptidoglycan polymer (n-1 subunits) + Undecaprenyl-diphospho-N-acetylmuramoyl--N-acetylglucosamine-L-ala-D-glu-meso-2-6-diaminopimeloyl-D-ala-D-ala <-> Bactoprenyl diphosphate + Peptidoglycan polymer (n subunits) in the cytosol. Peptidoglycan subunit synthesis, encoded by CDA54317.1 or CDA57523.1.
- -> DNA replication in the cytosol. DNA replication, encoded by (CDA53757.1 and CDA56810.1 and CDA55035.1 and CDA57910.1 and CDA58061.1 and CDA53552.1 and CDA54968.1 and CDA56545.1 and CDA55269.1 and CDA57895.1 and CDA54484.1) or CDA53422.1.
- gly-asp-L + H2O <-> Glycine + L-Aspartate in the cytosol. aminopeptidase (EC 3.4.13.18), encoded by CDA57079.1 or CDA56714.1.
- Gly-Phe + H2O <-> L-Phenylalanine + Glycine in the cytosol. Gly-Phe aminopeptidase (EC 3.4.11.2), encoded by CDA57079.1 or CDA56714.1.
- H2O + L-alanylglycine <-> L-Alanine + Glycine in the cytosol. aminopeptidase (EC 3.4.13.18), encoded by CDA57079.1 or CDA56714.1.
- Gly-Tyr + H2O <-> L-Tyrosine + Glycine in the cytosol. Gly-Try aminopeptidase (EC 3.4.11.2), encoded by CDA57079.1 or CDA56714.1.
- Gly-Gln + H2O <-> Glycine + L-Glutamine in the cytosol. aminopeptidase (EC 3.4.13.18), encoded by CDA57079.1 or CDA56714.1.
- Gly-Cys + H2O <-> Glycine + L-Cysteine in the cytosol. Gly-Cys aminopeptidase (EC 3.4.11.2), encoded by CDA57079.1 or CDA56714.1.
- gly-glu-L + H2O <-> L-Glutamate + Glycine in the cytosol. methionyl aminopeptidase, encoded by CDA57079.1 or CDA56714.1.
- L-Glutamate + 10-Formyltetrahydrofolate + ATP -> 10-Formyl-THF-L-glutamate + ADP + Phosphate + H+ in the cytosol. 10-Formyltetrahydrofolate:L-glutamate ligase (ADP-forming) (EC 6.3.2.12, 6.3.2.17), encoded by CDA55626.1 and CDA55626.1.
- H2O + ala-L-glu-L <-> L-Glutamate + L-Alanine in the cytosol. methionyl aminopeptidase, encoded by CDA57079.1 or CDA56714.1.
- H2O + ala-L-Thr-L <-> L-Threonine + L-Alanine in the cytosol. methionyl aminopeptidase, encoded by CDA57079.1 or CDA56714.1.
- Ala-Gln + H2O <-> L-Alanine + L-Glutamine in the cytosol. aminopeptidase (EC 3.4.13.18), encoded by CDA57079.1 or CDA56714.1.
- H2O + ala-L-asp-L <-> L-Alanine + L-Aspartate in the cytosol. aminopeptidase (EC 3.4.13.18), encoded by CDA57079.1 or CDA56714.1.
- Ala-His + H2O <-> L-Alanine + L-Histidine in the cytosol. aminopeptidase (EC 3.4.13.18), encoded by CDA57079.1 or CDA56714.1.
- met-L-ala-L + H2O + H+ <-> L-Alanine + L-Methionine in the cytosol. methionyl aminopeptidase, encoded by CDA57079.1 or CDA56714.1.
- H2O + Gly-Met <-> Glycine + L-Methionine in the cytosol. aminopeptidase (EC 3.4.13.18), encoded by CDA57079.1 or CDA56714.1.
- Gly-Leu + H2O <-> Glycine + L-Leucine in the cytosol. Gly-Leu aminopeptidase (EC 3.4.11.2), encoded by CDA57079.1 or CDA56714.1.
- H2O + gly-asn-L <-> Glycine + L-Asparagine in the cytosol. methionyl aminopeptidase, encoded by CDA57079.1 or CDA56714.1.
- GTP + Sulfate + H2O + ATP -> GDP + APS + Phosphate + PPi + H+ in the cytosol. Sulfate adenyltransferase, encoded by CDA58277.1 and CDA58276.1.
- APS + trdrd -> AMP + H+ + Sulfite + trdox in the cytosol. AMP,sulfite:thioredoxin-disulfide oxidoreductase(adenosine-5'-phosphosulfate-forming) (EC 1.8.4.10), encoded by CDA58278.1.
- 3 H2O + H2S + 3 Oxidizedferredoxin <-> 6 H+ + Sulfite + 3 Reducedferredoxin in the cytosol. sulphite reductase (EC 1.8.7.1), encoded by CDA58113.1.
- Reducedferredoxin + CO2 + Acetyl-CoA + H+ <-> Oxidizedferredoxin + CoA + Pyruvate in the cytosol. pyruvate ferredoxin oxidoreductase (EC 1.2.7.1), encoded by CDA58117.1.
- Pyruvate + 2-Hydroxyethyl-ThPP -> ALCTT + TPP in the cytosol. 2-Acetolactate pyruvate-lyase (carboxylating) (EC 2.2.1.6), no gene assigned.
- 2-Oxobutyrate + 2-Hydroxyethyl-ThPP <-> TPP + 2-Aceto-2-hydroxybutanoate in the cytosol. (S)-2-Aceto-2-hydroxybutanoate pyruvate-lyase (carboxylating) (EC 2.2.1.6), encoded by CDA55695.1 and CDA55691.1.
- 1-tetradecanoyl-sn-glycerol 3-phosphate + H+ + Myristoyl-ACP -> 1,2-ditetradecanoyl-sn-glycerol 3-phosphate + ACP in the cytosol. 1-tetradecanoyl-sn-glycerol 3-phosphate O-acyltransferase (n-C14:0) (EC 2.3.1.51), encoded by CDA54496.1.
- CTP + 1,2-ditetradecanoyl-sn-glycerol 3-phosphate -> PPi + H+ + CDP-1,2-ditetradecanoylglycerol in the cytosol. CDP-diacylglycerol synthetase (n-C14:0) (EC 2.7.7.41), encoded by CDA58212.1.
- CDP-1,2-ditetradecanoylglycerol + L-Serine -> phosphatidylserine ditetradecanoyl + CMP + 2 H+ in the cytosol. Phosphatidylserine syntase (n-C14:0) (EC 2.7.8.8), encoded by CDA57908.1.
- 2 H+ + phosphatidylserine ditetradecanoyl -> phosphatidylethanolamine ditetradecanoyl + CO2 in the cytosol. Phosphatidylserine decarboxylase (n-C14:0) (EC 4.1.1.65), encoded by CDA57909.1.
- 1,2-diisohexadecanoyl-sn-glycerol 3-phosphate + CTP -> PPi + H+ + CDP-1,2-diisohexadecanoylglycerol in the cytosol. isohexadecanoyl-phosphatidate cytidylyltransferase (EC 2.7.7.41), encoded by CDA58212.1.
- CDP-1,2-diisohexadecanoylglycerol + L-Serine -> Diisohexadecanoylphosphatidylserine + CMP + 2 H+ in the cytosol. isohexadecanoyl-CDPdiacylglycerol-serine O-phosphatidyltransferase (EC 2.7.8.8), encoded by CDA57908.1.
- 2 H+ + Diisohexadecanoylphosphatidylserine -> Diisohexadecanoylphosphatidylethanolamine + CO2 in the cytosol. isohexadecanoyl-phosphatidylserine decarboxylase (EC 4.1.1.65), encoded by CDA57909.1.
- 15-methyl-trans-hexa-dec-2-enoyl-ACP + NADH + H+ -> 15-methyl-hexa-decanoyl-ACP + NAD in the cytosol. 15-methyl-trans-hexa-dec-2-enoyl-ACP:NAD+ oxidoreductase (A-specific) (EC 1.3.1.0), encoded by CDA58249.1.
- LACT + H2O <-> D-Glucose + Galactose in the cytosol. Lactose galactohydrolase (EC 3.2.1.108, 3.2.1.23), encoded by CDA57845.1 or CDA58273.1 or CDA53496.1 or CDA57948.1 or CDA53474.1.
- Maltose + Maltohexaose <-> Maltoheptaose + D-Glucose in the cytosol. Amylomaltase (maltohexaose) (EC 2.4.1.25), encoded by CDA54651.1.
- 1,2-ditetradec-7-enoyl-sn-glycerol 3-phosphate + CTP -> CDP-1,2-ditetradec-7-enoylglycerol + PPi + H+ in the cytosol. CDP-diacylglycerol synthetase (n-C14:1) (EC 2.7.7.41), encoded by CDA58212.1.
- L-Serine + CDP-1,2-ditetradec-7-enoylglycerol -> CMP + 2 H+ + phosphatidylserine ditetradec-7-enoyl in the cytosol. Phosphatidylserine syntase (n-C14:1) (EC 2.7.8.8), encoded by CDA57908.1.
- phosphatidylserine ditetradec-7-enoyl + 2 H+ -> phosphatidylethanolamine ditetradec-7-enoyl + CO2 in the cytosol. Phosphatidylserine decarboxylase (n-C14:1) (EC 4.1.1.65), encoded by CDA57909.1.
- 6-methyl-trans-oct-2-enoyl-ACP + NADH + H+ -> 6-methyl-octanoyl-ACP + NAD in the cytosol. 6-methyl-trans-oct-2-enoyl-ACP:NAD+ oxidoreductase (A-specific) (EC 1.3.1.0), encoded by CDA58249.1.
- Menaquinone 8 + NADH + H+ -> Menaquinol 8 + NAD in the cytosol. NADH dehydrogenase (menaquinone-8 & 0 protons) (EC 1.6.5.3), encoded by CDA57408.1.
- 12-methyl-trans-tetra-dec-2-enoyl-ACP + NADH + H+ -> 12-methyl-tetra-decanoyl-ACP + NAD in the cytosol. 12-methyl-trans-tetra-dec-2-enoyl-ACP:NAD+ oxidoreductase (A-specific) (EC 1.3.1.0), encoded by CDA58249.1.
- Selenomethionine + H2O + ATP -> Se-Adenosylselenomethionine + Phosphate + PPi + H+ in the cytosol. ATP:L-selenomethione S-adenosyltransferase (EC 2.5.1.6), encoded by CDA53628.1.
- TTP + NAD -> dTDP + NADP + H+ in the cytosol. NAD kinase (dTTP) (EC 2.7.1.23), encoded by CDA57693.1.
- gly-pro-L + H2O -> L-Proline + Glycine in the cytosol. methionyl aminopeptidase, encoded by CDA57079.1 or CDA56714.1.
- fa4 + ATP + CoA -> fa4coa + PPi + AMP in the cytosol. FACOAL150(anteiso) (EC 6.2.1.3), encoded by CDA57860.1 or CDA58009.1 or CDA57859.1.
- 1,2-diisotetradecanoyl-sn-glycerol 3-phosphate + CTP -> PPi + H+ + CDP-1,2-diisotetradecanoylglycerol in the cytosol. isotetradecanoyl-phosphatidate cytidylyltransferase (EC 2.7.7.41), encoded by CDA58212.1.
- CDP-1,2-diisotetradecanoylglycerol + L-Serine -> Diisotetradecanoylphosphatidylserine + CMP + 2 H+ in the cytosol. isotetradecanoyl-CDPdiacylglycerol-serine O-phosphatidyltransferase (EC 2.7.8.8), encoded by CDA57908.1.
- 2 H+ + Diisotetradecanoylphosphatidylserine -> Diisotetradecanoylphosphatidylethanolamine + CO2 in the cytosol. isotetradecanoyl-phosphatidylserine decarboxylase (EC 4.1.1.65), encoded by CDA57909.1.
- 8-methyl-trans-dec-2-enoyl-ACP + NADH + H+ -> 8-methyl-decanoyl-ACP + NAD in the cytosol. 8-methyl-trans-dec-2-enoyl-ACP:NAD+ oxidoreductase (A-specific) (EC 1.3.1.0), encoded by CDA58249.1.
- 14-methyl-trans-pentadec-2-enoyl-ACP + NADH + H+ -> 14-methyl-pentadecanoyl-ACP + NAD in the cytosol. 14-methyl-trans-pentadec-2-enoyl-ACP:NAD+ oxidoreductase (A-specific) (EC 1.3.1.0), encoded by CDA58249.1.
- 13-methyl-trans-tetra-dec-2-enoyl-ACP + NADH + H+ -> 13-methyl-tetra-decanoyl-ACP + NAD in the cytosol. 13-methyl-trans-tetra-dec-2-enoyl-ACP:NAD+ oxidoreductase (A-specific) (EC 1.3.1.0), encoded by CDA58249.1.
- Inositol 1-phosphate <-> D-glucose-6-phosphate in the cytosol. myo-Inositol-1-phosphate synthase, encoded by CDA58328.1.
- D-glucose-6-phosphate <-> D-fructose-6-phosphate in the cytosol. D-glucose-6-phosphate aldose-ketose-isomerase (EC 5.3.1.9), encoded by CDA55234.1.
- D-mannose-6-phosphate <-> D-fructose-6-phosphate in the cytosol. D-mannose-6-phosphate aldose-ketose-isomerase (EC 5.3.1.8), encoded by CDA55738.1.
- 10-methyl-trans-undec-2-enoyl-ACP + NADH + H+ -> 10-methyl-undecanoyl-ACP + NAD in the cytosol. 10-methyl-trans-undec-2-enoyl-ACP:NAD+ oxidoreductase (A-specific) (EC 1.3.1.0), encoded by CDA58249.1.
- 6-methyl-trans-hept-2-enoyl-ACP + NADH + H+ -> 6-methyl-heptanoyl-ACP + NAD in the cytosol. 6-methyl-trans-hept-2-enoyl-ACP:NAD+ oxidoreductase (A-specific) (EC 1.3.1.0), encoded by CDA58249.1.
- H+ + dATP + GMP <-> GDP + dADP in the cytosol. guanylate kinase (GMP:dATP), encoded by CDA53534.1.
- -> RNA transcription in the cytosol. RNA transcription, encoded by CDA58286.1 and CDA53625.1 and CDA58166.1 and (CDA58334.1 or CDA56664.1 or CDA58231.1 or CDA56961.1) and CDA55392.1 and CDA58286.1 and CDA55593.1.
- two linked disacharide pentapeptide and tetrapeptide murein units (uncrosslinked, middle of chain) + H2O <-> D-Alanine + two linked disacharide tetrapeptide murein units (uncrosslinked, middle of chain) in the cytosol. murein D,D-carboxypeptidase (murein5p4p) (periplasm) (EC 3.4.16.4), encoded by CDA56245.1 or CDA56352.1.
- two disacharide linked murein units, pentapeptide crosslinked tetrapeptide (A2pm->D-ala) (middle of chain) + H2O <-> D-Alanine + two disacharide linked murein units, tetrapeptide corsslinked tetrapeptide (A2pm->D-ala) (middle of chain) in the cytosol. murein D,D-carboxypeptidase (murein5px4p) (periplasm) (EC 3.4.16.4), encoded by CDA56245.1 or CDA56352.1.
- two disacharide linked murein units, tetrapeptide corsslinked tetrapeptide (A2pm->D-ala) (middle of chain) + H2O <-> two linked disacharide tetrapeptide murein units (uncrosslinked, middle of chain) in the cytosol. murein D,D-endopeptidase (murein4px4p) (periplasm), encoded by CDA56245.1 or CDA56352.1.
- 1,2-didodecanoyl-sn-glycerol 3-phosphate + CTP -> CDP-1,2-didodecanoylglycerol + PPi + H+ in the cytosol. CDP-diacylglycerol synthetase (n-C12:0) (EC 2.7.7.41), encoded by CDA58212.1.
- L-Serine + CDP-1,2-didodecanoylglycerol -> CMP + 2 H+ + phosphatidylserine didodecanoyl in the cytosol. Phosphatidylserine syntase (n-C12:0) (EC 2.7.8.8), encoded by CDA57908.1.
- phosphatidylserine didodecanoyl + 2 H+ -> phosphatidylethanolamine didodecanoyl + CO2 in the cytosol. Phosphatidylserine decarboxylase (n-C12:0) (EC 4.1.1.65), encoded by CDA57909.1.
- Ala-Leu + H2O -> L-Leucine + L-Alanine in the cytosol. aminopeptidase (EC 3.4.13.18), encoded by CDA57079.1 or CDA56714.1.
- fa12 + ATP + CoA -> fa12coa + PPi + AMP in the cytosol. FACOAL170(anteiso) (EC 6.2.1.3), encoded by CDA57860.1 or CDA58009.1 or CDA57859.1.
- -> Protein biosynthesis in the cytosol. Protein biosynthesis, encoded by CDA56643.1 or CDA54571.1 or (CDA56645.1 and CDA55239.1 and CDA54439.1 and CDA57822.1 and CDA57989.1 and CDA53478.1 and CDA55931.1 and CDA55987.1 and CDA54123.1 and CDA54625.1 and CDA55935.1 and CDA53573.1 and CDA53624.1 and CDA53882.1 and CDA55425.1 and CDA58311.1 and CDA56797.1 and CDA55489.1 and CDA56705.1 and CDA56359.1 and CDA58064.1 and CDA53587.1 and CDA57077.1 and CDA58283.1 and CDA55219.1 and CDA55390.1 and CDA53990.1 and CDA54551.1 and CDA56711.1 and CDA58284.1 and CDA56634.1 and CDA57988.1 and CDA57990.1).
- GDP-L-rhamnose + NADP <-> GDP-4-oxo-L-rhamnose + NADPH + H+ in the cytosol. dTDP-6-deoxy-L-mannose:NADP+ 4-oxidoreductase (EC 1.1.1.133), encoded by CDA54463.1.
- 1,2-dihexadec-9-enoyl-sn-glycerol 3-phosphate + CTP -> PPi + H+ + CDP-1,2-dihexadec-9-enoylglycerol in the cytosol. CDP-diacylglycerol synthetase (n-C16:1) (EC 2.7.7.41), encoded by CDA58212.1.
- CDP-1,2-dihexadec-9-enoylglycerol + L-Serine -> phosphatidylserine dihexadec-9-enoyl + CMP + 2 H+ in the cytosol. Phosphatidylserine syntase (n-C16:1) (EC 2.7.8.8), encoded by CDA57908.1.
- 2 H+ + phosphatidylserine dihexadec-9-enoyl -> phosphatidylethanolamine dihexadec-9enoyl + CO2 in the cytosol. Phosphatidylserine decarboxylase (n-C16:1) (EC 4.1.1.65), encoded by CDA57909.1.
- 1,2-dianteisopentadecanoyl-sn-glycerol 3-phosphate + CTP -> PPi + H+ + CDP-1,2-dianteisopentadecanoylglycerol in the cytosol. anteisopentadecanoyl-phosphatidate cytidylyltransferase (EC 2.7.7.41), encoded by CDA58212.1.
- CDP-1,2-dianteisopentadecanoylglycerol + L-Serine -> Dianteisopentadecanoylphosphatidylserine + CMP + 2 H+ in the cytosol. anteisopentadecanoyl-CDPdiacylglycerol-serine O-phosphatidyltransferase (EC 2.7.8.8), encoded by CDA57908.1.
- 2 H+ + Dianteisopentadecanoylphosphatidylserine -> Dianteisopentadecanoylphosphatidylethanolamine + CO2 in the cytosol. anteisopentadecanoyl-phosphatidylserine decarboxylase (EC 4.1.1.65), encoded by CDA57909.1.
- N-Acetyl-D-glucosamine(anhydrous)N-Acetylmuramyl-tripeptide + H2O <-> L-alanine-D-glutamate-meso-2,6-diaminoheptanedioate + N-Acetyl-D-glucosamine(anhydrous)N-Acetylmuramic acid in the cytosol. N-Acetyl-D-glucosamine(anhydrous)N-Acetylmuramyl-tripeptide amidase, encoded by CDA56506.1 or CDA56817.1 or CDA57837.1 or CDA58028.1 or CDA54453.1.
- 1,6-anhydrous-N-Acetylmuramyl-tripeptide + H2O <-> 1,6-anhydrous-N-Acetylmuramate + L-alanine-D-glutamate-meso-2,6-diaminoheptanedioate in the cytosol. anhydrous-N-Acetylmuramyl-tripeptide amidase, encoded by CDA56506.1 or CDA56817.1 or CDA57837.1 or CDA58028.1 or CDA54453.1.
- 1,6-anhydrous-N-Acetylmuramyl-tetrapeptide + H2O <-> L-alanine-D-glutamate-meso-2,6-diaminoheptanedioate-D-alanine + 1,6-anhydrous-N-Acetylmuramate in the cytosol. anhydrous-N-Acetylmuramyl-tetrapeptide amidase, encoded by CDA56506.1 or CDA56817.1 or CDA57837.1 or CDA58028.1 or CDA54453.1.
- N-Acetyl-D-glucosamine(anhydrous)N-Acetylmuramyl-tetrapeptide + H2O <-> L-alanine-D-glutamate-meso-2,6-diaminoheptanedioate-D-alanine + N-Acetyl-D-glucosamine(anhydrous)N-Acetylmuramic acid in the cytosol. N-Acetyl-D-glucosamine(anhydrous)N-Acetylmuramyl-tetrapeptide amidase, encoded by CDA56506.1 or CDA56817.1 or CDA57837.1 or CDA58028.1 or CDA54453.1.
- ATP + CoA + hexadecenoate -> Hexadecenoyl-CoA + PPi + AMP in the cytosol. fatty-acid--CoA ligase (hexadecenoate), peroxisomal, encoded by CDA57860.1 or CDA58009.1 or CDA57859.1.
- 1-Deoxy-D-xylulose + ATP -> ADP + H+ + 1-deoxy-D-xylulose5-phosphate in the cytosol. 1-Deoxy-D-xylulose kinase (EC 2.7.1.-), encoded by CDA54129.1.
- D-Fructose + ATP -> ADP + H+ + D-fructose-6-phosphate in the cytosol. ATP:D-fructose 6-phosphotransferase (EC 2.7.1.1, 2.7.1.4), encoded by CDA54263.1 or CDA57880.1.
- Octadecenoyl-ACP + 1-octadec-11-enoyl-sn-glycerol 3-phosphate + H+ -> 1,2-dioctadec-11-enoyl-sn-glycerol 3-phosphate + ACP in the cytosol. 1-octadec-7-enoyl-sn-glycerol 3-phosphate O-acyltransferase (n-C18:1) (EC 2.3.1.51), encoded by CDA54496.1.
- CTP + 1,2-dioctadec-11-enoyl-sn-glycerol 3-phosphate -> CDP-1,2-dioctadec-11-enoylglycerol + PPi + H+ in the cytosol. CDP-diacylglycerol synthetase (n-C18:1) (EC 2.7.7.41), encoded by CDA58212.1.
- L-Serine + CDP-1,2-dioctadec-11-enoylglycerol -> phosphatidylserine dioctadec-11-enoyl + CMP + 2 H+ in the cytosol. Phosphatidylserine syntase (n-C18:1) (EC 2.7.8.8), encoded by CDA57908.1.
- 2 H+ + phosphatidylserine dioctadec-11-enoyl -> phosphatidylethanolamine dioctadec-11-enoyl + CO2 in the cytosol. Phosphatidylserine decarboxylase (n-C18:1) (EC 4.1.1.65), encoded by CDA57909.1.
- 11-methyl-trans-dodec-2-enoyl-ACP + NADH + H+ -> 11-methyl-dodecanoyl-ACP + NAD in the cytosol. 11-methyl-trans-dodec-2-enoyl-ACP:NAD+ oxidoreductase (A-specific) (EC 1.3.1.0), encoded by CDA58249.1.
- 1,2-dianteisoheptadecanoyl-sn-glycerol 3-phosphate + CTP -> PPi + H+ + CDP-1,2-dianteisoheptadecanoylglycerol in the cytosol. anteisoheptadecanoyl-phosphatidate cytidylyltransferase (EC 2.7.7.41), encoded by CDA58212.1.
- CDP-1,2-dianteisoheptadecanoylglycerol + L-Serine -> Dianteisoheptadecanoylphosphatidylserine + CMP + 2 H+ in the cytosol. anteisoheptadecanoyl-CDPdiacylglycerol-serine O-phosphatidyltransferase (EC 2.7.8.8), encoded by CDA57908.1.
- 2 H+ + Dianteisoheptadecanoylphosphatidylserine -> Dianteisoheptadecanoylphosphatidylethanolamine + CO2 in the cytosol. anteisoheptadecanoyl-phosphatidylserine decarboxylase (EC 4.1.1.65), encoded by CDA57909.1.
- 45 UDP-N-acetyl-D-galactosamine + 45 UDPglucuronate <-> teichuronic acid (GlcA + GalNac, 45 repeating unit) + 45 UDP + 45 UMP in the cytosol. teichuronic acid (n=45), unlinked, GalNAc-GlcA repeated, encoded by CDA57098.1.
- hexadecanoyl-acp + Malonyl-acyl-carrierprotein- -> CO2 + ACP + 3-Oxooctodecanoyl-ACP in the cytosol. 3-Oxooctodecanoyl-ACP:malonyl-[acyl-carrier-protein] C-acyltransferase (decarboxylating) (EC 2.3.1.0), encoded by CDA53834.1 or CDA58165.1 or CDA53847.1 or CDA53843.1.
- 3-Oxooctodecanoyl-ACP + NADPH + H+ <-> 3-Hydroxyoctodecanoyl-ACP + NADP in the cytosol. 3-Hydroxyoctodecanoyl-ACP:NADP+ oxidoreductase (EC 1.1.1.0), encoded by CDA57570.1.
- 10-methyl-trans-dodec-2-enoyl-ACP + NADH + H+ -> 10-methyl-dodecanoyl-ACP + NAD in the cytosol. 10-methyl-trans-dodec-2-enoyl-ACP:NAD+ oxidoreductase (A-specific) (EC 1.3.1.0), encoded by CDA58249.1.
- fa1 + ATP + CoA -> fa1coa + PPi + AMP in the cytosol. FACOAL140(ISO) (EC 6.2.1.3), encoded by CDA57860.1 or CDA58009.1 or CDA57859.1.
- 1,2-dihexadecanoyl-sn-glycerol 3-phosphate + CTP -> CDP-1,2-dihexadecanoylglycerol + PPi + H+ in the cytosol. CDP-diacylglycerol synthetase (n-C16:0) (EC 2.7.7.41), encoded by CDA58212.1.
- L-Serine + CDP-1,2-dihexadecanoylglycerol -> CMP + 2 H+ + phosphatidylserine dihexadecanoyl in the cytosol. Phosphatidylserine syntase (n-C16:0) (EC 2.7.8.8), encoded by CDA57908.1.
- phosphatidylserine dihexadecanoyl + 2 H+ -> phosphatidylethanolamine dihexadecanoyl + CO2 in the cytosol. Phosphatidylserine decarboxylase (n-C16:0) (EC 4.1.1.65), encoded by CDA57909.1.
- 9-methyl-trans-dec-2-enoyl-ACP + NADH + H+ -> 9-methyl-decanoyl-ACP + NAD in the cytosol. 9-methyl-trans-dec-2-enoyl-ACP:NAD+ oxidoreductase (A-specific) (EC 1.3.1.0), encoded by CDA58249.1.
- 4-methyl-trans-pent-2-enoyl-ACP + NADH + H+ -> 4-methyl-pentanoyl-ACP + NAD in the cytosol. 4-methyl-trans-pent-2-enoyl-ACP:NAD+ oxidoreductase (A-specific) (EC 1.3.1.0), encoded by CDA58249.1.
- 12-methyl-trans-tridec-2-enoyl-ACP + NADH + H+ -> 12-methyl-tridecanoyl-ACP + NAD in the cytosol. 12-methyl-trans-tridec-2-enoyl-ACP:NAD+ oxidoreductase (A-specific) (EC 1.3.1.0), encoded by CDA58249.1.
- fa11 + ATP + CoA -> fa11coa + PPi + AMP in the cytosol. FACOAL170(ISO) (EC 6.2.1.3), encoded by CDA57860.1 or CDA58009.1 or CDA57859.1.
- 14-methyl-trans-hexa-dec-2-enoyl-ACP + NADH + H+ -> 14-methyl-hexa-decanoyl-ACP + NAD in the cytosol. 14-methyl-trans-hexa-dec-2-enoyl-ACP:NAD+ oxidoreductase (A-specific) (EC 1.3.1.0), encoded by CDA58249.1.
- fa3 + ATP + CoA -> fa3coa + PPi + AMP in the cytosol. FACOAL150(ISO) (EC 6.2.1.3), encoded by CDA57860.1 or CDA58009.1 or CDA57859.1.
- 1,2-diisopentadecanoyl-sn-glycerol 3-phosphate + CTP -> PPi + H+ + CDP-1,2-diisopentadecanoylglycerol in the cytosol. isopentadecanoyl-phosphatidate cytidylyltransferase (EC 2.7.7.41), encoded by CDA58212.1.
- CDP-1,2-diisopentadecanoylglycerol + L-Serine -> CMP + 2 H+ + Diisopentadecanoylphosphatidylserine in the cytosol. isopentadecanoyl-CDPdiacylglycerol-serine O-phosphatidyltransferase (EC 2.7.8.8), encoded by CDA57908.1.
- Diisopentadecanoylphosphatidylserine + 2 H+ -> Diisopentadecanoylphosphatidylethanolamine + CO2 in the cytosol. isopentadecanoyl-phosphatidylserine decarboxylase (EC 4.1.1.65), encoded by CDA57909.1.
- three disacharide linked murein units (tetrapeptide crosslinked tetrapeptide (A2pm->D-ala) & tetrapeptide corsslinked tetrapeptide (A2pm->D-ala)) (middle of chain) + H2O <-> three disacharide linked murein units (tetrapeptide crosslinked tetrapeptide (A2pm->D-ala), one uncrosslinked tetrapaptide) (middle of chain) in the cytosol. murein D,D-endopeptidase (murein4px4px4p) (periplasm), encoded by CDA56245.1 or CDA56352.1.
- 4-methyl-trans-hex-2-enoyl-ACP + NADH + H+ -> 4-methyl-hexanoyl-ACP + NAD in the cytosol. 4-methyl-trans-hex-2-enoyl-ACP:NAD+ oxidoreductase (A-specific) (EC 1.3.1.0), encoded by CDA58249.1.
- Palmitoyl-ACP + 2 H+ + Glycerol-3-phosphate -> 1-hexadecanoyl-sn-glycerol 3-phosphate + ACP in the cytosol. glycerol-3-phosphate acyltransferase (C16:0) (EC 2.3.1.15), encoded by CDA58164.1 or CDA53837.1 or CDA53846.1.
- 8-methyl-trans-non-2-enoyl-ACP + NADH + H+ -> 8-methyl-nonanoyl-ACP + NAD in the cytosol. 8-methyl-trans-non-2-enoyl-ACP:NAD+ oxidoreductase (A-specific) (EC 1.3.1.0), encoded by CDA58249.1.
- Glycogen + Phosphate <-> glycogen(n-1) + Glucose-1-phosphate in the cytosol. 1,4-alpha-glucan-branching enzyme, encoded by CDA54002.1.
- Maltopentaose + Phosphate <-> Glucose-1-phosphate + Maltotetraose in the cytosol. Maltodextrin phosphorylase (maltopentaose), encoded by CDA54002.1.
- Phosphate + Maltohexaose <-> Glucose-1-phosphate + Maltopentaose in the cytosol. Maltodextrin phosphorylase (maltohexaose), encoded by CDA54002.1.
- AMP + Triphosphate <-> ADP + PPi in the cytosol. adenylate kinase (Inorganic triphosphate), encoded by CDA53513.1.
- trans-octadec-2-enoyl-[acyl-carrier protein] + NADH + H+ <-> Octadecanoyl-ACP + NAD in the cytosol. enoyl-[acyl-carrier-protein] reductase (NADH) (n-C18:0) (EC 1.3.1.9), encoded by CDA58249.1.
- Protein dithiol + NADP <-> Protein disulfide + NADPH + H+ in the cytosol. protein-dithiol:NADP+ oxidoreductase (EC 1.8.1.8), encoded by CDA58235.1.
- Cystathionine + H2O -> NH3 + Pyruvate + Homocysteine in the cytosol. Cystathionine L-homocysteine-lyase (deaminating) (EC 4.4.1.8), encoded by CDA54865.1.
- H2O + NAD + AIR <-> NADH + 2 Formate + 4 H+ + 4-Amino-5-phosphomethyl-2-methylpyrimidine in the cytosol. 4-amino-2-methyl-5-phosphomethylpyrimidine synthetase, encoded by CDA56765.1.
- 1,2-diisoheptadecanoyl-sn-glycerol 3-phosphate + CTP -> PPi + H+ + CDP-1,2-diisoheptadecanoylglycerol in the cytosol. isoheptadecanoyl-phosphatidate cytidylyltransferase (EC 2.7.7.41), encoded by CDA58212.1.
- CDP-1,2-diisoheptadecanoylglycerol + L-Serine -> Diisoheptadecanoylphosphatidylserine + CMP + 2 H+ in the cytosol. isoheptadecanoyl-CDPdiacylglycerol-serine O-phosphatidyltransferase (EC 2.7.8.8), encoded by CDA57908.1.
- 2 H+ + Diisoheptadecanoylphosphatidylserine -> Diisoheptadecanoylphosphatidylethanolamine + CO2 in the cytosol. isoheptadecanoyl-phosphatidylserine decarboxylase (EC 4.1.1.65), encoded by CDA57909.1.
- octadecenoate + ATP + CoA -> Octadecenoyl-CoA + PPi + AMP in the cytosol. fatty-acid--CoA ligase (octadecenoate), encoded by CDA57860.1 or CDA58009.1 or CDA57859.1.
- 5-methyl-trans-hex-2-enoyl-ACP + NADH + H+ -> 5-methyl-hexanoyl-ACP + NAD in the cytosol. 5-methyl-trans-hex-2-enoyl-ACP:NAD+ oxidoreductase (A-specific) (EC 1.3.1.0), encoded by CDA58249.1.
- H2O + TTP -> PPi + 2 H+ + dTMP in the cytosol. Nucleoside triphosphate pyrophosphorylase (dttp) (EC 3.6.1.-), encoded by CDA53574.1.
- NAD + 4-(Phosphonooxy)-threonine -> 3-Amino-2-oxopropyl phosphate + NADH + CO2 in the cytosol. 4-(phosphonooxy)threonine:NAD oxidoreductase (EC 1.1.1.262), encoded by CDA57815.1.
- 5-Hydroxyisourate + H2O -> CO2 + H+ + (R)-Allantoin in the cytosol. rxn04132, no gene assigned.
- H2O + 5-Hydroxyisourate -> Allantoin + CO2 + H+ in the cytosol. rxn04133, no gene assigned.
- NH3 + Glyoxalate -> H2O + Iminoglycine in the cytosol. RXN-13329, no gene assigned.
- all-trans-Heptaprenyl diphosphate + Isopentenyldiphosphate -> PPi + H+ + Farnesylfarnesylgeraniol in the cytosol. rxn12008 (EC 2.5.1.-), no gene assigned.
- Succinylbenzoyl-CoA -> CoA + 1-4-Dihydroxy-2-naphthoate in the cytosol. O-Succinylbenzoyl-CoA 1,4-dihydroxy-2-naphthoate-lyase (EC 4.1.3.36), no gene assigned.
- NADPH + NH3 + 2 H+ + tetrahydrodipicolinate -> NADP + meso-2,6-Diaminopimelate in the cytosol. diaminopimelate dehydrogenase, no gene assigned.
- heptosyl-heptosyl-kdo2-lipidA + ATP -> phospho-heptosyl-heptosyl-kdo2-lipidA + ADP + 4 H+ in the cytosol. LPS heptose kinase I (LPS core synthesis), no gene assigned.
- ADP-L-glycero-D-manno-heptose + phospho-heptosyl-heptosyl-kdo2-lipidA -> ADP + heptosyl-phospho-heptosyl-heptosyl-kdo2-lipidA in the cytosol. heptosyltransferase III (LPS core synthesis), no gene assigned.
- heptosyl-phospho-heptosyl-heptosyl-kdo2-lipidA + ATP -> phospho-heptosyl-phospho-heptosyl-heptosyl-kdo2-lipidA + ADP + H+ in the cytosol. LPS heptose kinase II (LPS core synthesis), no gene assigned.
- CMP-KDO + phospho-heptosyl-phospho-heptosyl-heptosyl-kdo2-lipidA -> CMP + H+ + kdo-phospho-heptosyl-phospho-heptosyl-heptosyl-kdo2-lipidA in the cytosol. 3-deoxy-D-manno-octulosonic acid transferase III (LPS core biosynthesis), no gene assigned.
- kdo-phospho-heptosyl-phospho-heptosyl-heptosyl-kdo2-lipidA + 4 H+ + dTDP-rhamnose -> inner core oligosaccharide lipid A + dTDP in the cytosol. rhamnosyltransferase I (LPS core biosynthesis), no gene assigned.
- UDP-glucose + inner core oligosaccharide lipid A -> UDP + 4 H+ + glucosyl-inner core oligosaccharide lipid A in the cytosol. glucosyltransferase I (LPS core synthesis), no gene assigned.
- glucosyl-inner core oligosaccharide lipid A + UDP-glucose -> galactosyl-glucosyl-inner core oligosaccharide lipid A + UDP in the cytosol. galactosyltransferase I (LPS core synthesis), no gene assigned.
- UDP-glucose + galactosyl-glucosyl-inner core oligosaccharide lipid A -> UDP + glucosyl-galactosyl-glucosyl-inner core oligosaccharide lipid A in the cytosol. glucosyltransferase II (LPS core synthesis), no gene assigned.
- glucosyl-galactosyl-glucosyl-inner core oligosaccharide lipid A + UDP-glucose -> UDP + glucosyl-glucosyl-galactosyl-glucosyl-inner core oligosaccharide lipid A in the cytosol. glucosyltransferase III (LPS core synthesis), no gene assigned.
- glucosyl-glucosyl-galactosyl-glucosyl-inner core oligosaccharide lipid A + ADP-L-glycero-D-manno-heptose -> ADP + core oligosaccharide lipid A in the cytosol. heptosyltransferase IV (LPS core synthesis), no gene assigned.
- Dethiobiotin + H2O + ATP + 2 NAD + H2S -> 2 NADH + PPi + AMP + 3 H+ + BIOT in the cytosol. Biotin synthase, no gene assigned.
- 1,2-Diacyl-sn-glycerol dioctadecanoyl + ATP -> ADP + 1,2-dioctadecanoyl-sn-glycerol 3-phosphate in the cytosol. diacylglycerol kinase (n-C18:0) (EC 2.7.1.107), no gene assigned.
- 1,2-dioctadecanoyl-sn-glycerol 3-phosphate + CTP -> CDP-1,2-dioctadecanoylglycerol + PPi + H+ in the cytosol. CDP-diacylglycerol synthetase (n-C18:0) (EC 2.7.7.41), encoded by CDA58212.1.
- L-Serine + CDP-1,2-dioctadecanoylglycerol -> CMP + 2 H+ + phosphatidylserine dioctadecanoyl in the cytosol. Phosphatidylserine syntase (n-C18:0) (EC 2.7.8.8), encoded by CDA57908.1.
- phosphatidylserine dioctadecanoyl + 2 H+ -> phosphatidylethanolamine dioctadecanoyl + CO2 in the cytosol. Phosphatidylserine decarboxylase (n-C18:0) (EC 4.1.1.65), encoded by CDA57909.1.
- Glycerol-3-phosphate + CDP-1,2-dioctadecanoylglycerol -> CMP + Phosphatidylglycerophosphate dioctadecanoyl in the cytosol. Phosphatidylglycerol synthase (n-C18:0) (EC 2.7.8.5), no gene assigned.
- Phosphatidylglycerophosphate dioctadecanoyl + H2O -> Phosphate + H+ + Phosphatidylglycerol dioctadecanoyl in the cytosol. phosphatidylglycerol phosphate phosphatase (n-C18:0) (EC 3.1.3.27), no gene assigned.
- 2 Phosphatidylglycerol dioctadecanoyl -> Glycerol + Stearoylcardiolipin (B. subtilis) in the cytosol. stearoyl-cardiolipin synthase, no gene assigned.
- Glycerol + cardiolipin tetraoctadecanoyl -> 2 Phosphatidylglycerol dioctadecanoyl in the cytosol. cardiolipin synthase (periplasmic, n-C18:0), no gene assigned.
- 1,2-dioctadecanoyl-sn-glycerol 3-phosphate + Phosphatidylglycerol dioctadecanoyl -> cardiolipin tetraoctadecanoyl + H2O in the cytosol. cardiolipin hydrolase (periplasm, n-C18:0), no gene assigned.
- H2O + Adenosine 3-5-bisphosphate -> Phosphate + AMP in the cytosol. Adenosine 3',5'-bisphosphate 3'-phosphohydrolase (EC 3.1.3.7), no gene assigned.
- 5-Amino-6--5-phosphoribitylaminouracil + 4--1-D-Ribitylamino-5-aminouracil -> Phosphate + 2 6-7-Dimethyl-8--1-D-ribityllumazine in the cytosol. riboflavin synthase alpha chain, no gene assigned.
- H2O + (2R)-2-azaniumyl-4-{[(2R)-2-azaniumyl-2-carboxylatoethyl]sulfanyl}butanoate -> L-Cysteine + L-Homoserine in the cytosol. CYSTATHIONASE-RXN, no gene assigned.
- Phosphate + Deoxyuridine -> Uracil + Ribose 1-phosphate in the cytosol. uridine phosphorylase, no gene assigned.
- H2O + AIR -> 2 Formate + 4 H+ + 4-Amino-5-phosphomethyl-2-methylpyrimidine in the cytosol. 4-amino-2-methyl-5-phosphomethylpyrimidine synthetase, no gene assigned.
- Chlorophyll b + NADP -> 7(1)-Hydroxychlorophyll a + NADPH + O2 in the cytosol. RXN-7678, no gene assigned.
- 2-Demethylmenaquinone 8 + NADH + H+ -> NAD + 2-Demethylmenaquinol 8 in the cytosol. quinone reductase (EC 1.6.5.2, 1.6.5.3), encoded by CDA57408.1.
- Fumarate + 2-Demethylmenaquinol 8 -> Succinate + 2-Demethylmenaquinone 8 in the cytosol. fumarate reductase (EC 1.3.99.1), no gene assigned.

Genes: CDA57860.1, CDA58009.1, CDA57859.1, CDA58249.1, CDA54840.1, CDA53757.1, CDA56810.1, CDA55035.1, CDA57910.1, CDA58061.1, CDA53552.1, CDA54968.1, CDA56545.1, CDA55269.1, CDA57895.1, CDA54484.1, CDA53422.1, CDA57908.1, CDA57079.1, CDA56714.1, CDA58277.1, CDA58276.1, CDA55626.1, CDA54496.1, CDA58212.1, CDA57845.1, CDA58273.1, CDA53496.1, CDA57948.1, CDA53474.1, CDA56245.1, CDA56352.1, CDA55697.1, CDA54002.1, CDA58164.1, CDA53837.1, CDA53846.1, CDA57408.1, CDA57909.1, CDA53628.1, CDA57693.1, CDA57570.1, CDA58117.1, CDA58328.1, CDA58278.1, CDA53534.1, CDA58286.1, CDA53625.1, CDA58166.1, CDA58334.1, CDA56664.1, CDA58231.1, CDA56961.1, CDA55392.1, CDA55593.1, CDA56643.1, CDA54571.1, CDA56645.1, CDA55239.1, CDA54439.1, CDA57822.1, CDA57989.1, CDA53478.1, CDA55931.1, CDA55987.1, CDA54123.1, CDA54625.1, CDA55935.1, CDA53573.1, CDA53624.1, CDA53882.1, CDA55425.1, CDA58311.1, CDA56797.1, CDA55489.1, CDA56705.1, CDA56359.1, CDA58064.1, CDA53587.1, CDA57077.1, CDA58283.1, CDA55219.1, CDA55390.1, CDA53990.1, CDA54551.1, CDA56711.1, CDA58284.1, CDA56634.1, CDA57988.1, CDA57990.1, CDA54463.1, CDA56506.1, CDA56817.1, CDA57837.1, CDA58028.1, CDA54453.1, CDA54129.1, CDA54263.1, CDA57880.1, CDA57098.1, CDA53834.1, CDA58165.1, CDA53847.1, CDA53843.1, CDA55738.1, CDA58113.1, CDA55234.1, CDA54317.1, CDA57523.1, CDA53513.1, CDA58235.1, CDA54865.1, CDA56765.1, CDA53574.1, CDA55695.1, CDA55691.1, CDA54651.1, CDA57815.1